Cofactor and Prosthetic Group Biosynthesis in an organism or community that the file does not name
Subsystem of SRR9220342.asm1 (Gibbons-Lab/2021_microbiome_course_data), a genome-scale metabolic model of an organism or community that the file does not name. It holds 160 reactions and 185 genes.
The model file names no subsystems; reactions are grouped by the subsystem or pathway that their identifiers have in BiGG, VMH, KEGG or MetaCyc, so a group may be only a fragment of its pathway.

1. P-aminobenzoyl-glutamate hydrolase
   4-aminobenzoyl-glutamate + H2O <=> 4-Aminobenzoate + L-Glutamate  (cytosol)
   Genes: k141_31_90 and k141_31_92

2. Dihydropteroate synthase, EC 2.5.1.15
   4-Aminobenzoate + 6-hydroxymethyl-dihydropterin pyrophosphate => Dihydropteroate + Diphosphate  (cytosol)
   Genes: k141_162_103

3. Dihydrofolate synthase, EC 6.3.2.12, 6.3.2.17
   ATP + Dihydropteroate + L-Glutamate => ADP + 7,8-Dihydrofolate + H+ + Phosphate  (cytosol)
   Genes: k141_10_70

4. Dihydrofolate reductase, EC 1.5.1.3
   7,8-Dihydrofolate + H+ + NADPH <=> NADP+ + 5,6,7,8-Tetrahydrofolate  (cytosol)
   Genes: k141_143_41 or k141_151_14 or k141_162_103 or k141_65_79 or k141_77_164

5. Gamma-glutamylcysteine synthetase, EC 6.3.2.2
   ATP + L-Cysteine + L-Glutamate => ADP + Gamma-L-Glutamyl-L-cysteine + H+ + Phosphate  (cytosol)
   Genes: k141_39_4

6. Glutathione synthetase, EC 6.3.2.3
   ATP + Gamma-L-Glutamyl-L-cysteine + Glycine => ADP + Reduced glutathione + H+ + Phosphate  (cytosol)
   Genes: k141_61_89

7. Formaldehyde glutathione ligase (spontaneous), EC 4.4.1.22
   Formaldehyde + Reduced glutathione <=> Hydroxymethylglutathione  (cytosol)
   Genes: none (spontaneous)

8. Formaldehyde dehydrogenase, EC 1.1.1.284
   Hydroxymethylglutathione + NAD+ <=> S-Formylglutathione + H+ + NADH  (cytosol)
   Genes: k141_103_54

9. S-Formylglutathione hydralase, EC 3.1.2.12
   S-Formylglutathione + H2O => Formate + Reduced glutathione + H+  (cytosol)
   Genes: k141_103_53 or k141_243_101

10. Glutathione oxidoreductase, EC 1.8.1.7
   Oxidized glutathione + H+ + NADPH <=> 2 Reduced glutathione + NADP+  (cytosol)
   Genes: k141_117_78 or k141_148_100 or k141_35_11 or (k141_187_311 and k141_35_11)

11. Glutamyl-tRNA synthetase, EC 6.1.1.17, 6.1.1.24
   ATP + L-Glutamate + TRNA (Glu) => AMP + L-Glutamyl-tRNA(Glu) + Diphosphate  (cytosol)
   Genes: k141_65_104 or k141_93_98

12. Glutamyl-tRNA reductase, EC 1.2.1.70
   L-Glutamyl-tRNA(Glu) + H+ + NADPH => L-Glutamate 1-semialdehyde + NADP+ + TRNA (Glu)  (cytosol)
   Genes: k141_136_27

13. Glutamate-1-semialdehyde aminotransferase, EC 5.4.3.8
   L-Glutamate 1-semialdehyde <=> 5-Amino-4-oxopentanoate  (cytosol)
   Genes: k141_206_20

14. Porphobilinogen synthase, EC 4.2.1.24
   2 5-Amino-4-oxopentanoate => 2 H2O + H+ + Porphobilinogen  (cytosol)
   Genes: k141_103_63

15. Hydroxymethylbilane synthase, EC 2.5.1.61, 4.3.1.8
   H2O + 4 Porphobilinogen => Hydroxymethylbilane + 4 Ammonium  (cytosol)
   Genes: k141_195_38

16. Uroporphyrinogen-III synthase, EC 4.2.1.75
   Hydroxymethylbilane => H2O + Uroporphyrinogen III  (cytosol)
   Genes: k141_124_32 or k141_195_37

17. Uroporphyrinogen methyltransferase, EC 2.1.1.107
   2 S-Adenosyl-L-methionine + Uroporphyrinogen III => 2 S-Adenosyl-L-homocysteine + Dihydrosirohydrochlorin + H+  (cytosol)
   Genes: k141_124_32 or k141_195_36

18. Sirohydrochlorin dehydrogenase (NAD), EC 1.3.1.76
   Dihydrosirohydrochlorin + NAD+ => H+ + NADH + Sirohydrochlorin  (cytosol)
   Genes: k141_124_32

19. Sirohydrochlorin ferrochelatase, EC 4.99.1.4
   Fe2+ + Sirohydrochlorin => 3 H+ + Siroheme  (cytosol)
   Genes: k141_124_32

20. Uroporphyrinogen decarboxylase (uroporphyrinogen III), EC 4.1.1.37
   4 H+ + Uroporphyrinogen III => 4 CO2 + Coproporphyrinogen III  (cytosol)
   Genes: k141_154_10

21. Coproporphyrinogen oxidase (O2 required), EC 1.3.3.3
   Coproporphyrinogen III + 2 H+ + O2 => 2 CO2 + 2 H2O + Protoporphyrinogen IX  (cytosol)
   Genes: k141_61_97 or k141_65_69 or (k141_139_7 and k141_61_97)

22. Protoporphyrinogen oxidase (aerobic), EC 1.3.3.4
   1.5 O2 + Protoporphyrinogen IX => 3 H2O + Protoporphyrin  (cytosol)
   Genes: k141_105_27 or k141_136_29

23. Ferrochelatase, EC 4.99.1.1
   Fe2+ + Protoporphyrin => 2 H+ + Protoheme  (cytosol)
   Genes: k141_207_135 or k141_34_18 or k141_65_74

24. Heme O synthase, EC 2.5.1.-
   Farnesyl diphosphate + H2O + Protoheme => Heme O C49H56FeN4O5 + Diphosphate  (cytosol)
   Genes: k141_34_64

25. Protoporphyrinogen oxidase (anaerobic), EC 1.3.3.4
   3 Fumarate + Protoporphyrinogen IX => Protoporphyrin + 3 Succinate  (cytosol)
   Genes: k141_105_27

26. Oxygen Independent coproporphyrinogen-III oxidase, EC 1.3.98.3, 1.3.99.22
   2 S-Adenosyl-L-methionine + Coproporphyrinogen III => 2 CO2 + 2 5'-Deoxyadenosine + 2 L-Methionine + Protoporphyrinogen IX  (cytosol)
   Genes: k141_139_7 or k141_61_97

27. 5'-deoxyadenosine nuclosidase
   5'-Deoxyadenosine + H2O => 5'-deoxyribose + Adenine  (cytosol)
   Genes: k141_206_25

28. O-Phospho-4-hydroxy-L-threonine:2-oxoglutarate aminotransferase, EC 2.6.1.52
   L-Glutamate + 2-Oxo-3-hydroxy-4-phosphobutanoate <=> 2-Oxoglutarate + O-Phospho-4-hydroxy-L-threonine  (cytosol)
   Genes: k141_62_2

29. 2-oxoglutarate decarboxylase, EC 4.1.1.71
   2-Oxoglutarate + H+ + Thiamine diphosphate => CO2 + Succinate semialdehyde-thiamin diphosphate anion  (cytosol)
   Genes: k141_10_19

30. 2-succinyl-6-hydroxy-2,4-cyclohexadiene 1-carboxylate synthase
   Isochorismate + Succinate semialdehyde-thiamin diphosphate anion => 2-Succinyl-6-hydroxy-2,4-cyclohexadiene-1-carboxylate + Pyruvate + Thiamine diphosphate  (cytosol)
   Genes: k141_10_19

31. O-succinylbenzoate-CoA synthase, EC 4.2.1.113
   2-Succinyl-6-hydroxy-2,4-cyclohexadiene-1-carboxylate => H2O + O-Succinylbenzoate  (cytosol)
   Genes: k141_10_16 or k141_243_23

32. O-succinylbenzoate-CoA ligase, EC 6.2.1.26
   ATP + CoA + O-Succinylbenzoate => AMP + Diphosphate + O-Succinylbenzoyl-CoA  (cytosol)
   Genes: k141_10_15 or k141_77_153

33. 1,4-dihydroxy-2-napthoyl-CoA synthase
   H+ + O-Succinylbenzoyl-CoA => 1,4-dihydroxy-2-napthoyl-CoA + H2O  (cytosol)
   Genes: k141_10_17

34. 1,4-dihydroxy-2-napthoyl-CoA thioesterase
   1,4-dihydroxy-2-napthoyl-CoA + H2O => CoA + 1,4-Dihydroxy-2-naphthoate + H+  (cytosol)
   Genes: k141_187_279 or k141_93_26

35. 1,4-dihydroxy-2-naphthoate octaprenyltransferase
   1,4-Dihydroxy-2-naphthoate + All-trans-Octaprenyl diphosphate => 2-Demethylmenaquinone 8 + CO2 + H+ + Diphosphate  (cytosol)
   Genes: k141_84_17

36. S-adenosylmethione:2-demethylmenaquinone methyltransferase
   2-Demethylmenaquinone 8 + S-Adenosyl-L-methionine => S-Adenosyl-L-homocysteine + H+ + Menaquinone 8  (cytosol)
   Genes: k141_105_12

37. L-aspartate oxidase
   L-Aspartate + Menaquinone 8 => H+ + Iminoaspartate + Menaquinol 8  (cytosol)
   Genes: k141_198_71

38. Quinolinate synthase, EC 2.5.1.72
   Dihydroxyacetone phosphate + Iminoaspartate => 2 H2O + Phosphate + Quinolinate  (cytosol)
   Genes: k141_93_19

39. Nicotinate-nucleotide diphosphorylase (carboxylating), EC 2.4.2.19
   2 H+ + 5-Phospho-alpha-D-ribose 1-diphosphate + Quinolinate => CO2 + Nicotinate D-ribonucleotide + Diphosphate  (cytosol)
   Genes: k141_77_224

40. 1,4-dihydroxy-2-naphthoate octaprenyltransferase, EC 2.5.1.74
   1,4-Dihydroxy-2-naphthoate + H+ + All-trans-Octaprenyl diphosphate => 2-Demethylmenaquinol 8 + CO2 + Diphosphate  (cytosol)
   Genes: k141_148_64 or k141_233_24

41. S-adenosylmethione:2-demthylmenaquinole methyltransferase (menaquinone 8), EC 2.1.1.163
   2-Demethylmenaquinol 8 + S-Adenosyl-L-methionine => S-Adenosyl-L-homocysteine + H+ + Menaquinol 8  (cytosol)
   Genes: k141_105_12

42. Naphthoate synthase, EC 4.1.3.36
   O-Succinylbenzoyl-CoA => CoA + 1,4-Dihydroxy-2-naphthoate  (cytosol)
   Genes: k141_10_17 or k141_52_72

43. 1-deoxy-D-xylulose 5-phosphate synthase, EC 2.2.1.7
   Glyceraldehyde 3-phosphate + H+ + Pyruvate => CO2 + 1-deoxy-D-xylulose 5-phosphate  (cytosol)
   Genes: k141_34_75

44. 1-deoxy-D-xylulose reductoisomerase, EC 1.1.1.267
   1-deoxy-D-xylulose 5-phosphate + H+ + NADPH => 2-C-methyl-D-erythritol 4-phosphate + NADP+  (cytosol)
   Genes: k141_206_37

45. 2-C-methyl-D-erythritol 4-phosphate cytidylyltransferase, EC 2.7.7.60
   2-C-methyl-D-erythritol 4-phosphate + CTP + H+ => 4-(cytidine 5'-diphospho)-2-C-methyl-D-erythritol + Diphosphate  (cytosol)
   Genes: k141_233_31 or k141_233_32

46. 4-(cytidine 5'-diphospho)-2-C-methyl-D-erythritol kinase, EC 2.7.1.148
   4-(cytidine 5'-diphospho)-2-C-methyl-D-erythritol + ATP => 2-phospho-4-(cytidine 5'-diphospho)-2-C-methyl-D-erythritol + ADP + H+  (cytosol)
   Genes: k141_136_25

47. 2-C-methyl-D-erythritol 2,4-cyclodiphosphate synthase, EC 4.6.1.12
   2-phospho-4-(cytidine 5'-diphospho)-2-C-methyl-D-erythritol => 2-C-methyl-D-erythritol 2,4-cyclodiphosphate + CMP  (cytosol)
   Genes: k141_233_31

48. 2C-methyl-D-erythritol 2,4 cyclodiphosphate dehydratase
   2-C-methyl-D-erythritol 2,4-cyclodiphosphate + NADH => 1-hydroxy-2-methyl-2-(E)-butenyl 4-diphosphate + H2O + NAD+  (cytosol)
   Genes: k141_198_12

49. 1-hydroxy-2-methyl-2-(E)-butenyl 4-diphosphate reductase (dmpp), EC 1.17.1.2
   1-hydroxy-2-methyl-2-(E)-butenyl 4-diphosphate + H+ + NADH => Dimethylallyl diphosphate + H2O + NAD+  (cytosol)
   Genes: k141_110_87 or k141_77_145

50. Dimethylallyltranstransferase, EC 2.5.1.1
   Dimethylallyl diphosphate + Isopentenyl diphosphate => Geranyl diphosphate + Diphosphate  (cytosol)
   Genes: k141_162_113 or k141_34_74

51. Geranyltranstransferase, EC 2.5.1.10
   Geranyl diphosphate + Isopentenyl diphosphate => Farnesyl diphosphate + Diphosphate  (cytosol)
   Genes: k141_162_113 or k141_206_38 or k141_34_74

52. Octaprenyl pyrophosphate synthase, EC 2.5.1.90
   Farnesyl diphosphate + 5 Isopentenyl diphosphate => All-trans-Octaprenyl diphosphate + 5 Diphosphate  (cytosol)
   Genes: k141_162_113

53. Hydroxybenzoate octaprenyltransferase, EC 2.5.1.39
   4-Hydroxybenzoate + All-trans-Octaprenyl diphosphate => 3-Octaprenyl-4-hydroxybenzoate + Diphosphate  (cytosol)
   Genes: k141_84_17

54. Octaprenyl-hydroxybenzoate decarboxylase, EC 4.1.1.98
   3-Octaprenyl-4-hydroxybenzoate + H+ => 2-Octaprenylphenol + CO2  (cytosol)
   Genes: k141_105_20 or k141_10_66 or k141_233_24 or (k141_105_20 and k141_10_66)

55. 2-Octaprenylphenol hydroxylase
   2-Octaprenylphenol + 0.5 O2 => 2-Octaprenyl-6-hydroxyphenol  (cytosol)
   Genes: k141_105_14

56. 2-Octaprenylphenol hydroxylase (NADPH)
   2-Octaprenylphenol + H+ + NADPH + O2 => 2-Octaprenyl-6-hydroxyphenol + H2O + NADP+  (cytosol)
   Genes: k141_61_46

57. Undecaprenyl diphosphate synthase, EC 2.5.1.31
   Farnesyl diphosphate + 8 Isopentenyl diphosphate + H+ => 8 Diphosphate + Undecaprenyl diphosphate  (cytosol)
   Genes: k141_206_38 or (k141_162_113 and k141_206_38)

58. Isopentenyl-diphosphate D-isomerase, EC 5.3.3.2
   Isopentenyl diphosphate <=> Dimethylallyl diphosphate  (cytosol)
   Genes: k141_117_73 or k141_61_30

59. 1-hydroxy-2-methyl-2-(E)-butenyl 4-diphosphate reductase (ipdp), EC 1.17.1.2
   1-hydroxy-2-methyl-2-(E)-butenyl 4-diphosphate + H+ + NADH => H2O + Isopentenyl diphosphate + NAD+  (cytosol)
   Genes: k141_110_87 or k141_77_145

60. Pyridoxine 5'-phosphate synthase
   1-deoxy-D-xylulose 5-phosphate + NAD+ + O-Phospho-4-hydroxy-L-threonine => CO2 + 2 H2O + H+ + NADH + Pyridoxine 5'-phosphate + Phosphate  (cytosol)
   Genes: k141_77_170 or (k141_198_61 and k141_77_170)

61. Pyridoxine 5'-phosphate oxidase, EC 1.4.3.5
   O2 + Pyridoxine 5'-phosphate => Hydrogen peroxide + Pyridoxal 5'-phosphate  (cytosol)
   Genes: k141_187_327

62. D-alanine transaminase
   D-Alanine + Pyridoxal 5'-phosphate => Pyridoxamine 5'-phosphate + Pyruvate  (cytosol)
   Genes: k141_198_48 or k141_236_103 or (k141_198_48 and k141_236_103)

63. Pyridoxamine 5'-phosphate oxidase, EC 1.4.3.5
   H2O + O2 + Pyridoxamine 5'-phosphate => Hydrogen peroxide + Ammonium + Pyridoxal 5'-phosphate  (cytosol)
   Genes: k141_187_327

64. Alanine transaminase
   L-Alanine + Pyridoxal 5'-phosphate => Pyridoxamine 5'-phosphate + Pyruvate  (cytosol)
   Genes: k141_198_48 or k141_236_103 or (k141_198_48 and k141_236_103)

65. Pyridoxal 5-phosphate phosphatase, EC 3.1.3.74
   H2O + Pyridoxal 5'-phosphate => Phosphate + Pyridoxal  (cytosol)
   Genes: k141_195_64 or k141_34_46 or k141_93_103 or k141_93_3

66. Pyridoxal kinase, EC 2.7.1.35
   ATP + Pyridoxal => ADP + H+ + Pyridoxal 5'-phosphate  (cytosol)
   Genes: k141_187_329 or k141_65_86

67. Pyridoxine 5-phosphate phosphatase, EC 3.1.3.74
   H2O + Pyridoxine 5'-phosphate => Phosphate + Pyridoxine  (cytosol)
   Genes: k141_93_3

68. Pyridoxine kinase, EC 2.7.1.35
   ATP + Pyridoxine => ADP + H+ + Pyridoxine 5'-phosphate  (cytosol)
   Genes: k141_187_329 or k141_65_86

69. Thiazole phosphate synthesis
   ATP + L-Cysteine + 1-deoxy-D-xylulose 5-phosphate + L-Tyrosine => 4-Hydroxy-benzyl alcohol + 4-Methyl-5-(2-phosphoethyl)-thiazole + L-Alanine + AMP + CO2 + H2O + H+ + Diphosphate  (cytosol)
   Genes: k141_154_17 or k141_187_285 or k141_198_27 or k141_236_55 or k141_34_78 or (k141_154_15 and k141_187_285) or (k141_154_15 and k141_198_27) or (k141_154_15 and k141_34_72) or (k141_187_285 and k141_236_55) or (k141_198_27 and k141_236_55) or (k141_154_17 and k141_198_27 and k141_34_72) or (k141_154_15 and k141_154_17 and k141_154_18 and k141_198_27 and k141_34_72) or (k141_154_15 and k141_154_17 and k141_154_18 and k141_34_71 and k141_34_72) or (k141_154_15 and k141_154_16 and k141_154_17 and k141_154_18 and k141_198_27 and k141_34_72)

70. Thiamine-phosphate diphosphorylase, EC 2.5.1.3
   2-Methyl-4-amino-5-hydroxymethylpyrimidine diphosphate + 4-Methyl-5-(2-phosphoethyl)-thiazole + H+ => Diphosphate + Thiamin monophosphate  (cytosol)
   Genes: k141_154_14 or k141_38_72

71. Thiamine-phosphate kinase, EC 2.7.4.16
   ATP + Thiamin monophosphate => ADP + Thiamine diphosphate  (cytosol)
   Genes: k141_34_72 or k141_34_78

72. Thiamin pyrophosphatase, EC 3.6.1.-, 3.6.1.15
   H2O + Thiamine diphosphate => H+ + Phosphate + Thiamin monophosphate  (cytosol)
   Genes: k141_207_5 or k141_61_96

73. Biotin synthase (ala-L producing)
   L-Cysteine + Dethiobiotin <=> L-Alanine + Biotin + 2 H+  (cytosol)
   Genes: k141_236_3

74. Biotin synthase, EC 2.8.1.6
   Dethiobiotin + 2 Sulfur <=> Biotin + Hydrogen sulfide  (cytosol)
   Genes: k141_236_3

75. 2-succinyl-5-enolpyruvyl-6-hydroxy-3-cyclohexene-1-carboxylate synthase, EC 2.2.1.9
   2-Oxoglutarate + H+ + Isochorismate => 2-succinyl-5-enolpyruvyl-6-hydroxy-3-cyclohexene-1-carboxylate + CO2  (cytosol)
   Genes: k141_10_19

76. 2-succinyl-6-hydroxy-2,4-cyclohexadiene 1-carboxylate synthase, EC 4.2.99.20
   2-succinyl-5-enolpyruvyl-6-hydroxy-3-cyclohexene-1-carboxylate => 2-Succinyl-6-hydroxy-2,4-cyclohexadiene-1-carboxylate + Pyruvate  (cytosol)
   Genes: k141_10_18 or k141_10_19

77. 4-Hydroxy-L-threonine synthase, EC 4.2.3.1
   H2O + O-Phospho-4-hydroxy-L-threonine => 4-Hydroxy-L-threonine + Phosphate  (cytosol)
   Genes: k141_77_118

78. 4-Hydroxy-L-threonine kinase, EC 2.7.1
   4-Hydroxy-L-threonine + ATP => ADP + H+ + O-Phospho-4-hydroxy-L-threonine  (cytosol)
   Genes: k141_77_117

79. 4-amino-4-deoxychorismate synthase, EC 2.6.1.85
   Chorismate + L-Glutamine => 4-amino-4-deoxychorismate + L-Glutamate  (cytosol)
   Genes: k141_124_24 or k141_187_151 or (k141_124_24 and k141_187_151)

80. 4-aminobenzoate synthase, EC 4.1.3.38
   4-amino-4-deoxychorismate => 4-Aminobenzoate + H+ + Pyruvate  (cytosol)
   Genes: k141_124_24 or k141_187_151 or k141_207_64 or k141_207_65 or k141_84_16

81. Adenosyl cobinamide kinase, EC 2.7.1.156
   Adenosyl cobinamide + ATP => Adenosyl cobinamide phosphate + ADP + H+  (cytosol)
   Genes: k141_207_54 or k141_67_30

82. 4-amino-2-methyl-5-phosphomethylpyrimidine synthetase
   5-amino-1-(5-phospho-D-ribosyl)imidazole + H2O + NAD+ => 4-Amino-2-methyl-5-phosphomethylpyrimidine + 2 Formate + 3 H+ + NADH  (cytosol)
   Genes: k141_154_13

83. Phosphomethylpyrimidine kinase, EC 2.7.4.7
   4-Amino-2-methyl-5-phosphomethylpyrimidine + ATP => 2-Methyl-4-amino-5-hydroxymethylpyrimidine diphosphate + ADP  (cytosol)
   Genes: k141_38_72

84. 2-Methyl-4-amino-5-hydroxymethylpyrimidine diphosphatase
   2-Methyl-4-amino-5-hydroxymethylpyrimidine diphosphate + H2O => 4-Amino-2-methyl-5-phosphomethylpyrimidine + H+ + Phosphate  (cytosol)
   Genes: k141_207_5 or k141_34_46

85. Aspartate 1-decarboxylase, EC 4.1.1.11, 4.1.1.15
   L-Aspartate + H+ => Beta-Alanine + CO2  (cytosol)
   Genes: k141_210_1 or k141_77_246

86. Pantothenate synthase, EC 6.3.2.1
   Beta-Alanine + ATP + (R)-Pantoate => AMP + H+ + (R)-Pantothenate + Diphosphate  (cytosol)
   Genes: k141_77_249

87. Pantothenate kinase, EC 2.7.1.33
   ATP + (R)-Pantothenate => D-4'-Phosphopantothenate + ADP + H+  (cytosol)
   Genes: k141_40_3

88. Phosphopantothenate-cysteine ligase, EC 6.3.2.5
   D-4'-Phosphopantothenate + CTP + L-Cysteine => N-((R)-4-Phosphopantothenoyl)-L-cysteine + CMP + H+ + Diphosphate  (cytosol)
   Genes: k141_117_104

89. Phosphopantothenoylcysteine decarboxylase, EC 4.1.1.36
   N-((R)-4-Phosphopantothenoyl)-L-cysteine + H+ => CO2 + Pantetheine 4'-phosphate  (cytosol)
   Genes: k141_117_104

90. Pantetheine-phosphate adenylyltransferase, EC 2.7.7.3
   ATP + H+ + Pantetheine 4'-phosphate => Dephospho-CoA + Diphosphate  (cytosol)
   Genes: k141_117_99

91. Dephospho-CoA kinase, EC 2.7.1.24
   ATP + Dephospho-CoA => ADP + CoA + H+  (cytosol)
   Genes: k141_77_219

92. L-aspartate oxidase
   L-Aspartate + Ubiquinone-8 => H+ + Iminoaspartate + Ubiquinol-8  (cytosol)
   Genes: k141_198_71

93. L-aspartate oxidase, EC 1.5.99
   L-Aspartate + Fumarate => H+ + Iminoaspartate + Succinate  (cytosol)
   Genes: k141_198_71

94. L-aspartate oxidase, EC 1.4.3.16
   L-Aspartate + O2 => Hydrogen peroxide + H+ + Iminoaspartate  (cytosol)
   Genes: k141_198_71

95. Biotin synthase, EC 2.8.1.6
   S-Adenosyl-L-methionine + Dethiobiotin + Sulfur => Biotin + 5'-Deoxyadenosine + H+ + L-Methionine  (cytosol)
   Genes: k141_236_3

96. Chorismate pyruvate lyase, EC 4.1.3.40
   Chorismate => 4-Hydroxybenzoate + Pyruvate  (cytosol)
   Genes: k141_207_65 or k141_84_16

97. Cob I yrinate a c diamide adenosyltransferase 1
   ATP + Cob-I-yrinate-a-c-diamide + H+ <=> Adenosyl-cobyrinate-a-c-diamide + Inorganic triphosphate  (cytosol)
   Genes: k141_31_19

98. Cob I yrinate a c diamide adenosyltransferase 2
   ATP + Cob-I-yrinate-a-c-diamide + H2O => Adenosyl-cobyrinate-a-c-diamide + Phosphate + Diphosphate  (cytosol)
   Genes: k141_65_54

99. 3,4-Dihydroxy-2-butanone-4-phosphate synthase, EC 4.1.99.12
   D-Ribulose 5-phosphate => 3,4-dihydroxy-2-butanone 4-phosphate + Formate  (cytosol)
   Genes: k141_31_28 or k141_33_25

100. Riboflavin synthase, EC 2.5.1.78, 2.5.1.9
   4-(1-D-Ribitylamino)-5-aminouracil + 3,4-dihydroxy-2-butanone 4-phosphate => 6,7-Dimethyl-8-(1-D-ribityl)lumazine + 2 H2O + Phosphate  (cytosol)
   Genes: k141_187_301 or k141_34_80 or (k141_187_301 and k141_34_80)

101. Riboflavin synthase, EC 2.5.1.9
   2 6,7-Dimethyl-8-(1-D-ribityl)lumazine => 4-(1-D-Ribitylamino)-5-aminouracil + Riboflavin C17H20N4O6  (cytosol)
   Genes: k141_187_301 or k141_34_80 or (k141_187_301 and k141_34_80)

102. Flavin reductase, EC 1.5.1.30, 1.5.1.41
   H+ + NADPH + Riboflavin C17H20N4O6 => NADP+ + Reduced riboflavin  (cytosol)
   Genes: k141_105_21 or (k141_233_41 and k141_233_42)

103. Flavin reductase (NAD), EC 1.5.1.36, 1.5.1.41
   H+ + NADH + Riboflavin C17H20N4O6 => NAD+ + Reduced riboflavin  (cytosol)
   Genes: k141_105_21 or k141_200_11

104. Riboflavin kinase, EC 2.7.1.26
   ATP + Riboflavin C17H20N4O6 => ADP + FMN C17H19N4O9P + H+  (cytosol)
   Genes: k141_77_141

105. FMN adenylyltransferase, EC 2.7.7.2
   ATP + FMN C17H19N4O9P + H+ => FAD + Diphosphate  (cytosol)
   Genes: k141_77_141

106. FMN reductase, EC 1.5.1.-, 1.5.1.36, 1.5.1.39, 1.5.1.41, 1.5.1.42
   FMN C17H19N4O9P + H+ + NADH => Reduced FMN + NAD+  (cytosol)
   Genes: k141_105_21 or k141_110_61 or k141_148_56 or k141_200_11

107. FMN reductase, EC 1.5.1.-, 1.5.1.38, 1.5.1.39
   FMN C17H19N4O9P + H+ + NADPH => Reduced FMN + NADP+  (cytosol)
   Genes: k141_105_21 or k141_110_61 or (k141_233_41 and k141_233_42)

108. 2,3-dihydroxybenzoylserine hydrolase
   2,3-dihydroxybenzoylserine + H2O => 2,3-Dihydroxybenzoate + L-Serine  (cytosol)

109. 2,3-dihydro-2,3-dihydroxybenzoate dehydrogenase, EC 1.3.1.28
   2,3-Dihydro-2,3-dihydroxybenzoate + NAD+ <=> 2,3-Dihydroxybenzoate + H+ + NADH  (cytosol)
   Genes: k141_207_68 or k141_93_163

110. 2,3-dihydroxybenzoate adenylate synthase, EC 2.7.7.58
   2,3-Dihydroxybenzoate + ATP + H+ => (2,3-Dihydroxybenzoyl)adenylate + Diphosphate  (cytosol)
   Genes: k141_67_15 or k141_93_165

111. Enterochelin synthase
   3 (2,3-Dihydroxybenzoyl)adenylate + 3 L-seryl-AMP => 6 AMP + Enterochelin + 10 H+  (cytosol)
   Genes: k141_93_177

112. (L-seryl)adenylate synthase
   ATP + H+ + L-Serine <=> Diphosphate + L-seryl-AMP  (cytosol)
   Genes: k141_93_173

113. Dihydromonapterin reductase
   Dihydromonapterin + H+ + NADPH => NADP+ + Tetrahydromonapterin  (cytosol)
   Genes: k141_151_14

114. DTBTST
   2 S-Adenosyl-L-methionine + Dethiobiotin + Sulfur => Biotin + 2 5'-Deoxyadenosine + 2 L-Methionine  (cytosol)
   Genes: k141_236_3

115. 1-Deoxy-D-xylulose kinase, EC 2.7.1
   ATP + 1-deoxy-D-xylulose => ADP + 1-deoxy-D-xylulose 5-phosphate + H+  (cytosol)
   Genes: k141_117_28

116. Erythrose 4-phosphate dehydrogenase, EC 1.2.1.72
   D-Erythrose 4-phosphate + H2O + NAD+ <=> 4-Phospho-D-erythronate + 2 H+ + NADH  (cytosol)
   Genes: k141_187_183 or k141_61_65

117. Erythronate 4-phosphate (4per) dehydrogenase, EC 1.1.1.290
   4-Phospho-D-erythronate + NAD+ <=> H+ + NADH + 2-Oxo-3-hydroxy-4-phosphobutanoate  (cytosol)
   Genes: k141_10_75 or k141_61_52

118. FAD reductase, EC 1.5.1.36, 1.5.1.37, 1.5.1.45
   FAD + H+ + NADH => FADH2 + NAD+  (cytosol)
   Genes: k141_105_21

119. FAD reductase, EC 1.5.1.30, 1.5.1.45
   FAD + H+ + NADPH => FADH2 + NADP+  (cytosol)
   Genes: k141_233_41 and k141_233_42

120. GDP diphosphokinase, EC 2.7.6.5
   ATP + GDP => AMP + H+ + Guanosine 3',5'-bis(diphosphate)  (cytosol)
   Genes: k141_117_116 or k141_143_81

121. Guanosine-3',5'-bis(diphosphate) 3'-diphosphatase, EC 3.1.7.2
   H2O + Guanosine 3',5'-bis(diphosphate) => GDP + Diphosphate  (cytosol)
   Genes: k141_117_116 or k141_143_84

122. Glutathione hydralase (periplasmic), EC 3.4.19.13
   Reduced glutathione + H2O => Cys Gly + L-Glutamate  (periplasm)
   Genes: k141_124_108

123. GTP cyclohydrolase I, EC 3.5.4.16
   GTP + H2O => 2-Amino-4-hydroxy-6-(erythro-1,2,3-trihydroxypropyl)dihydropteridine triphosphate + Formate + H+  (cytosol)
   Genes: k141_206_8 or k141_243_102

124. Dihydroneopterin triphosphate pyrophosphatase, EC 3.6.1.67
   2-Amino-4-hydroxy-6-(erythro-1,2,3-trihydroxypropyl)dihydropteridine triphosphate + H2O => Dihydroneopterin monophosphate + H+ + Diphosphate  (cytosol)
   Genes: k141_143_38 or k141_187_202 or k141_187_97 or k141_195_60 or k141_34_9 or k141_77_216

125. Dihydroneopterin monophosphate dephosphorylase, EC 3.6.1.-
   Dihydroneopterin monophosphate + H2O => Dihydroneopterin + Phosphate  (cytosol)
   Genes: k141_103_73 or k141_143_38 or k141_187_97 or k141_195_60 or k141_34_9

126. Dihydroneopterin aldolase reversible, EC 4.1.2.25
   Dihydroneopterin <=> 6-hydroxymethyl dihydropterin + Glycolaldehyde  (cytosol)
   Genes: k141_148_85 or k141_33_10

127. 6-hydroxymethyl-dihydropterin pyrophosphokinase, EC 2.7.6.3
   6-hydroxymethyl dihydropterin + ATP => 6-hydroxymethyl-dihydropterin pyrophosphate + AMP + H+  (cytosol)
   Genes: k141_162_103 or k141_206_8

128. GTP cyclohydrolase II (25drapp), EC 3.5.4.25
   GTP + 3 H2O => 2,5-Diamino-6-(ribosylamino)-4-(3H)-pyrimidinone 5'-phosphate + Formate + 2 H+ + Diphosphate  (cytosol)
   Genes: k141_31_28 or k141_33_25

129. Diaminohydroxyphosphoribosylaminopryrimidine deaminase (25drapp), EC 3.5.4.26
   2,5-Diamino-6-(ribosylamino)-4-(3H)-pyrimidinone 5'-phosphate + H2O + H+ => 5-Amino-6-(5'-phosphoribosylamino)uracil + Ammonium  (cytosol)
   Genes: k141_34_81

130. 5-amino-6-(5-phosphoribosylamino)uracil reductase, EC 1.1.1.193
   5-Amino-6-(5'-phosphoribosylamino)uracil + H+ + NADPH => 5-Amino-6-(5'-phosphoribitylamino)uracil + NADP+  (cytosol)
   Genes: k141_34_81

131. Pyrimidine phosphatase, EC 3.1.3.-, 3.1.3.104
   5-Amino-6-(5'-phosphoribitylamino)uracil + H2O => 4-(1-D-Ribitylamino)-5-aminouracil + Phosphate  (cytosol)
   Genes: k141_195_48 or k141_201_38 or k141_236_75 or k141_34_80

132. GTP diphosphokinase, EC 2.7.6.5
   ATP + GTP => AMP + Guanosine 3'-diphosphate 5'-triphosphate + H+  (cytosol)
   Genes: k141_117_116 or k141_143_81

133. Guanosine 3'-diphosphate 5'-triphosphate 3'-diphosphatase, EC 3.1.7.2
   Guanosine 3'-diphosphate 5'-triphosphate + H2O => GTP + Diphosphate  (cytosol)
   Genes: k141_117_116 or k141_143_84

134. Guanosine-5'-triphosphate,3'-diphosphate diphosphatase, EC 3.6.1.11, 3.6.1.40
   Guanosine 3'-diphosphate 5'-triphosphate + H2O => H+ + Phosphate + Guanosine 3',5'-bis(diphosphate)  (cytosol)
   Genes: k141_195_15 or k141_65_8

135. Hydroxyethylthiazole kinase, EC 2.7.1.50
   4-Methyl-5-(2-hydroxyethyl)-thiazole + ATP => 4-Methyl-5-(2-phosphoethyl)-thiazole + ADP + H+  (cytosol)
   Genes: k141_34_71 or k141_38_73

136. Hydroxymethylpyrimidine kinase (ATP), EC 2.7.1.49
   4-Amino-5-hydroxymethyl-2-methylpyrimidine + ATP => 4-Amino-2-methyl-5-phosphomethylpyrimidine + ADP + H+  (cytosol)
   Genes: k141_187_329 or k141_38_72 or k141_65_86 or k141_65_91

137. Isochorismate synthase, EC 5.4.4.2
   Chorismate <=> Isochorismate  (cytosol)
   Genes: k141_10_20 or k141_93_166

138. Isochorismatase, EC 3.3.2.1
   H2O + Isochorismate => 2,3-Dihydro-2,3-dihydroxybenzoate + Pyruvate  (cytosol)
   Genes: k141_93_164

139. Lipoate-ATP adenylate transferase, EC 2.7.7.63, 6.3.1.20
   ATP + Lipoate + H+ => Lipoyl-AMP + Diphosphate  (cytosol)
   Genes: k141_77_98

140. Lipoyl-adenylate protein ligase
   Lipoyl-AMP => AMP + Lipoate (protein bound)  (cytosol)
   Genes: k141_77_98

141. L threonine kinase, EC 2.7.1.177
   ATP + L-Threonine => ADP + H+ + L-Threonine O-3-phosphate  (cytosol)
   Genes: k141_77_100 or k141_77_3

142. L threonine phosphate decarboxylase, EC 4.1.1.81
   H+ + L-Threonine O-3-phosphate => D-1-Aminopropan-2-ol O-phosphate + CO2  (cytosol)
   Genes: k141_38_10

143. 3-methyl-2-oxobutanoate hydroxymethyltransferase, EC 2.1.2.11
   3-Methyl-2-oxobutanoate + H2O + 5,10-Methylenetetrahydrofolate => 2-Dehydropantoate + 5,6,7,8-Tetrahydrofolate  (cytosol)
   Genes: k141_77_250

144. 2-dehydropantoate 2-reductase, EC 1.1.1.169
   2-Dehydropantoate + H+ + NADPH => NADP+ + (R)-Pantoate  (cytosol)
   Genes: k141_195_11 or k141_34_70

145. NAD diphosphatase, EC 3.6.1.22, 3.6.1.9
   H2O + NAD+ => AMP + 2 H+ + NMN  (cytosol)
   Genes: k141_154_11 or k141_65_93

146. Nicotinamide-nucleotide adenylyltransferase, EC 2.7.7.1, 2.7.7.18
   ATP + H+ + NMN => NAD+ + Diphosphate  (cytosol)
   Genes: k141_77_102 or k141_93_121

147. Nicotinamide-nucleotide amidase, EC 3.5.1.42
   H2O + NMN => Ammonium + Nicotinate D-ribonucleotide  (cytosol)
   Genes: k141_39_11

148. NMN nucleosidase, EC 3.2.2.14
   H2O + NMN => H+ + Nicotinamide + Alpha-D-Ribose 5-phosphate  (cytosol)
   Genes: k141_93_116

149. Nicotinamidase, EC 3.5.1.19
   H2O + Nicotinamide => Nicotinate + Ammonium  (cytosol)
   Genes: k141_187_194 or k141_207_142

150. Nicotinic acid mononucleotide pyrophosphorylase, EC 6.3.4.21
   ATP + H2O + Nicotinate + 5-Phospho-alpha-D-ribose 1-diphosphate => ADP + Nicotinate D-ribonucleotide + Phosphate + Diphosphate  (cytosol)
   Genes: k141_110_67

151. NAD kinase, EC 2.7.1.23
   ATP + NAD+ => ADP + H+ + NADP+  (cytosol)
   Genes: k141_161_17

152. NAD synthase (nh3), EC 6.3.1.5, 6.3.5.1
   ATP + Deamino-NAD+ + Ammonium => AMP + H+ + NAD+ + Diphosphate  (cytosol)
   Genes: k141_187_221

153. Nmn hydrolysis, EC 3.1.3.-, 3.1.3.5
   H2O + NMN => Phosphate + N Ribosylnicotinamide  (extracellular space)
   Genes: k141_233_43

154. Pyridoxamine kinase, EC 2.7.1.35
   ATP + Pyridoxamine => ADP + H+ + Pyridoxamine 5'-phosphate  (cytosol)
   Genes: k141_187_329 or k141_65_86

155. Ribosylnicotinamide kinase, EC 2.7.1.22
   ATP + N Ribosylnicotinamide => ADP + H+ + NMN  (cytosol)
   Genes: k141_77_102

156. Thiamine kinase, EC 2.7.1.89
   ATP + Thiamin => ADP + H+ + Thiamin monophosphate  (cytosol)
   Genes: k141_207_54

157. Tyrosine lyase, EC 4.1.99.19
   S-Adenosyl-L-methionine + NADPH + L-Tyrosine => P-Cresol + 5'-Deoxyadenosine + Dehydroglycine + H+ + L-Methionine + NADP+  (cytosol)
   Genes: k141_154_17

158. Fe(III) reduction
   FADH2 + 2 Iron (Fe3+) => FAD + 2 Fe2+ + 2 H+  (cytosol)
   Genes: k141_105_21

159. Iron-sulfur cluster repair
   [3Fe-4S] damaged iron-sulfur cluster + Fe2+ => [4Fe-4S] iron-sulfur cluster  (cytosol)
   Genes: k141_52_81

160. Iron-sulfur cluster damage (nitrous oxide, spontaneous)
   2 [4Fe-4S] iron-sulfur cluster + 2 H+ + 2 Nitric oxide => 2 [3Fe-4S] damaged iron-sulfur cluster + 2 Iron (Fe3+) + H2O + Nitrous oxide  (cytosol)
   Genes: none (spontaneous)